One subsystem of Path2Models BMID000000140869, a genome-scale metabolic model of Mycobacterium marinum (strain ATCC BAA-535 / M): 34 reactions and 146 genes.
The model assigns no subsystems; reactions are grouped by the KEGG pathway of their KEGG reaction, so a group may be only a fragment of its pathway. Arrows are two-way because the pipeline did not curate directions.

1. Succinate:CoA ligase (ADP-forming), EC 6.2.1.4, 6.2.1.5
   ADP + phosphate + succinyl-CoA(5-) ⇌ CoA + succinate(2-) + ATP  (intracellular)
   Genes: MMAR_4549 or MMAR_4550

2. Succinate:(acceptor) oxidoreductase, EC 1.3.5.1, 1.3.99.1
   H(+) + succinate(2-) + FAD ⇌ H(+) + FADH2 + fumarate(2-)  (intracellular)
   Genes: MMAR_0510 or MMAR_0511 or MMAR_1200 or MMAR_1201 or MMAR_1202 or MMAR_1203

3. (S)-malate hydro-lyase (fumarate-forming), EC 4.2.1.2
   H2O + fumarate(2-) ⇌ (S)-malate  (intracellular)
   Genes: MMAR_4368 or MetaCyc_GJOB_4401_MONOMER

4. (S)-malate:NAD+ oxidoreductase, EC 1.1.1.299, 1.1.1.37, 1.1.1.38
   H(+) + NADH(2-) + oxaloacetate ⇌ NAD(+) + (S)-malate  (intracellular)
   Genes: MMAR_4198

5. succinyl-CoA:malate CoA-transferase, EC 2.8.3.-
   succinyl-CoA(5-) + (S)-malate ⇌ (S)-malyl-CoA + succinate(2-)  (intracellular)
   Genes: MMAR_4549 or MMAR_4550

6. (3S)-3-carboxy-3-hydroxypropanoyl-CoA glyoxylate-lyase (acetyl-CoA-forming), EC 4.1.3.24
   acetyl-CoA(4-) + glyoxylate ⇌ (S)-malyl-CoA  (intracellular)

7. (S)-3-Hydroxybutanoyl-CoA:NAD+ oxidoreductase, EC 1.1.1.157, 1.1.1.211, 1.1.1.35
   H(+) + NADH(2-) + acetoacetyl-CoA(4-) ⇌ (S)-3-hydroxybutanoyl-CoA(4-) + NAD(+)  (intracellular)
   Genes: MMAR_4676 or MMAR_0793 or MMAR_1322

8. (S)-3-Hydroxybutanoyl-CoA hydro-lyase, EC 4.2.1.-, 4.2.1.116, 4.2.1.17, 4.2.1.55
   H2O + crotonoyl-CoA(4-) ⇌ (S)-3-hydroxybutanoyl-CoA(4-)  (intracellular)
   Genes: MMAR_0465 or MMAR_0778 or MMAR_0962 or MMAR_1002 or MMAR_1004 or MMAR_1662 or MMAR_1903 or MMAR_2037 or MMAR_2278 or MMAR_2863 or MMAR_4309 or MMAR_4395 or MMAR_4396 or MMAR_4536 or MMAR_4625 or MMAR_4676 or MMAR_5002 or MMAR_5039 or MMAR_5329 or MetaCyc_GJOB_463_MONOMER or MetaCyc_GJOB_469_MONOMER or MetaCyc_GJOB_646_MONOMER or MetaCyc_GJOB_779_MONOMER or MetaCyc_GJOB_963_MONOMER or MetaCyc_GJOB_1006_MONOMER or MetaCyc_GJOB_1008_MONOMER or MetaCyc_GJOB_1670_MONOMER or MetaCyc_GJOB_1913_MONOMER or MetaCyc_GJOB_2048_MONOMER or MetaCyc_GJOB_2293_MONOMER or MetaCyc_GJOB_2881_MONOMER or MetaCyc_GJOB_2992_MONOMER or MetaCyc_GJOB_4041_MONOMER or MetaCyc_GJOB_4048_MONOMER or MetaCyc_GJOB_4049_MONOMER or MetaCyc_GJOB_4050_MONOMER or MetaCyc_GJOB_4341_MONOMER or MetaCyc_GJOB_4349_MONOMER or MetaCyc_GJOB_4429_MONOMER or MetaCyc_GJOB_4572_MONOMER or MetaCyc_GJOB_4660_MONOMER or MetaCyc_GJOB_4794_MONOMER or MetaCyc_GJOB_4826_MONOMER or MetaCyc_GJOB_4994_MONOMER or MetaCyc_GJOB_5014_MONOMER or MetaCyc_GJOB_5044_MONOMER or MetaCyc_GJOB_5081_MONOMER or MetaCyc_GJOB_5290_MONOMER or MetaCyc_GJOB_5378_MONOMER

9. 5-methyltetrahydrofolate:NAD+ oxidoreductase, EC 1.5.1.20
   H(+) + NADH(2-) + (6R)-5,10-methylenetetrahydrofolate ⇌ 5-methyltetrahydrofolate(2-) + NAD(+)  (intracellular)
   Genes: MetaCyc_GJOB_4862_MONOMER

10. isocitrate hydro-lyase (cis-aconitate-forming), EC 4.2.1.3
   H2O + cis-aconitate(3-) ⇌ isocitrate(3-)  (intracellular)
   Genes: MMAR_2282

11. Isocitrate:NADP+ oxidoreductase (decarboxylating), EC 1.1.1.42
   CO(2) + 2-oxoglutarate + NADPH ⇌ NADP(+) + isocitrate(3-)  (intracellular)
   Genes: MMAR_0158 or MMAR_1186

12. 3-oxopropanoate:NADP+ oxidoreductase (CoA-malonylating), EC 1.2.1.-, 1.2.1.18, 1.2.1.75
   H(+) + malonyl-CoA(5-) + NADPH ⇌ CoA + 3-oxopropanoate + NADP(+)  (intracellular)
   Genes: MMAR_1079

13. 5,10-methylenetetrahydrofolate:NADP+ oxidoreductase, EC 1.5.1.5
   (6R)-5,10-methylenetetrahydrofolate + NADP(+) ⇌ (6R)-5,10-methenyltetrahydrofolate + NADPH  (intracellular)
   Genes: MMAR_1176 or MetaCyc_GJOB_1182_MONOMER

14. 5,10-Methenyltetrahydrofolate 5-hydrolase (decyclizing), EC 3.5.4.9, 6.3.4.3
   H2O + (6R)-5,10-methenyltetrahydrofolate ⇌ H(+) + 10-formyltetrahydrofolate(2-)  (intracellular)
   Genes: MMAR_1176 or MetaCyc_GJOB_1182_MONOMER

15. Formate:tetrahydrofolate ligase (ADP-forming), EC 3.5.4.9, 6.3.4.3
   ATP + formate + (6S)-5,6,7,8-tetrahydrofolate ⇌ 10-formyltetrahydrofolate(2-) + ADP + phosphate  (intracellular)
   Genes: MMAR_0686 or MMAR_4542 or MMAR_4543 or MetaCyc_GJOB_1182_MONOMER

16. formate:NADP+ oxidoreductase, EC 1.2.1.2, 1.2.1.43
   formate + NADP(+) ⇌ CO(2) + NADPH  (intracellular)
   Genes: MMAR_5194 or MMAR_5195 or MMAR_5196 or MetaCyc_GJOB_3662_MONOMER

17. 2-oxoglutarate:ferredoxin oxidoreductase (decarboxylating), EC 1.2.7.3
   2 H(+) + CO(2) + 2 reduced ferredoxin + succinyl-CoA(5-) ⇌ CoA + 2 oxidized ferredoxin + 2-oxoglutarate  (intracellular)
   Genes: MMAR_3802 or MMAR_3803 or MMAR_0785 or MMAR_1224 or MMAR_3260 or MMAR_4894

18. carbon-monoxide,water:ferredoxin oxidoreductase, EC 1.2.7.4
   CO(2) + reduced ferredoxin ⇌ oxidized ferredoxin + H2O + carbon monoxide(1+)  (intracellular)
   Genes: MMAR_0621 or MMAR_0622 or MMAR_0655 or MMAR_0656 or MMAR_0657

19. pyruvate:ferredoxin 2-oxidoreductase (CoA-acetylating), EC 1.2.7.-, 1.2.7.1
   H(+) + CO(2) + reduced ferredoxin + acetyl-CoA(4-) ⇌ CoA + oxidized ferredoxin + pyruvate  (intracellular)
   Genes: MMAR_0785 or MMAR_1224 or MMAR_3322 or MMAR_3334 or MMAR_3489 or MMAR_3490 or MMAR_3491 or MMAR_3842 or MMAR_3843 or MMAR_3844 or MMAR_4046 or MMAR_4784 or MMAR_4894 or MMAR_3408 or MetaCyc_GJOB_3429_MONOMER or MetaCyc_GJOB_3826_MONOMER

20. Pyruvate:carbon-dioxide ligase (ADP-forming), EC 6.4.1.1
   pyruvate + ATP + bicarbonate ⇌ H(+) + oxaloacetate + ADP + phosphate  (intracellular)
   Genes: MMAR_1749 or MetaCyc_GJOB_1759_MONOMER

21. phosphate:oxaloacetate carboxy-lyase (adding phosphate;phosphoenolpyruvate-forming), EC 4.1.1.31
   H(+) + oxaloacetate + phosphate ⇌ CO(2) + H2O + phosphoenolpyruvate  (intracellular)
   Genes: MMAR_2247 or MMAR_0451

22. ATP:pyruvate,phosphate phosphotransferase, EC 2.7.9.1
   pyruvate + ATP + phosphate ⇌ H(+) + diphosphate(3-) + AMP + phosphoenolpyruvate  (intracellular)
   Genes: MMAR_4331 or MetaCyc_GJOB_4364_MONOMER

23. ATP:pyruvate,water phosphotransferase, EC 2.7.9.2
   H2O + pyruvate + ATP ⇌ 2 H(+) + AMP + phosphoenolpyruvate + phosphate  (intracellular)
   Genes: MMAR_3410 or MMAR_2420 or MetaCyc_GJOB_3431_MONOMER

24. Acetate:CoA ligase (AMP-forming), EC 6.2.1.1
   diphosphate(3-) + AMP + acetyl-CoA(4-) ⇌ CoA + acetate + ATP  (intracellular)
   Genes: MMAR_3488 or MMAR_5155 or MetaCyc_GJOB_3509_MONOMER or MetaCyc_GJOB_5200_MONOMER

25. ATP:acetate phosphotransferase, EC 2.7.2.1, 2.7.2.15
   acetyl phosphate(2-) + ADP ⇌ acetate + ATP  (intracellular)
   Genes: MMAR_0711 or MetaCyc_GJOB_711_MONOMER

26. acetyl-CoA:oxaloacetate C-acetyltransferase [(pro-S)-carboxymethyl-forming, ADP-phosphorylating], EC 2.3.3.8, 4.1.3.6
   CoA + citrate + ATP ⇌ acetyl-CoA(4-) + oxaloacetate + ADP + phosphate  (intracellular)
   Genes: MMAR_1381 or MMAR_4640 or MMAR_4643 or MMAR_1583 or MMAR_3845 or MMAR_4158

27. Acetyl-CoA:acetyl-CoA C-acetyltransferase, EC 2.3.1.16, 2.3.1.9
   CoA + acetoacetyl-CoA(4-) ⇌ 2 acetyl-CoA(4-)  (intracellular)
   Genes: MMAR_0504 or MMAR_2746 or MMAR_4032 or MMAR_4075 or MMAR_4393 or MMAR_4547 or MMAR_4613 or MMAR_4677 or MMAR_4788 or MMAR_5008 or MMAR_5033 or MMAR_5045

28. acetyl-CoA:phosphate acetyltransferase, EC 2.3.1.8
   CoA + acetyl phosphate(2-) ⇌ acetyl-CoA(4-) + phosphate  (intracellular)
   Genes: MMAR_0710 or MetaCyc_GJOB_710_MONOMER

29. Acetyl-CoA:carbon-dioxide ligase (ADP-forming), EC 6.4.1.2
   H(+) + malonyl-CoA(5-) + ADP + phosphate ⇌ acetyl-CoA(4-) + ATP + bicarbonate  (intracellular)
   Genes: MMAR_4626 or MMAR_1251 or MMAR_3848

30. Propanoyl-CoA:carbon-dioxide ligase (ADP-forming), EC 6.4.1.3
   H(+) + (S)-methylmalonyl-CoA(5-) + ADP + phosphate ⇌ ATP + bicarbonate + propionyl-CoA(4-)  (intracellular)
   Genes: MMAR_1256 or MMAR_4534

31. citrate hydro-lyase (cis-aconitate-forming), EC 4.2.1.3, 4.2.1.4
   H2O + cis-aconitate(3-) ⇌ citrate  (intracellular)
   Genes: MMAR_2282 or MetaCyc_GJOB_2297_MONOMER

32. (R)-Methylmalonyl-CoA CoA-carbonylmutase, EC 5.4.99.2
   succinyl-CoA(5-) ⇌ (R)-methylmalonyl-CoA(5-)  (intracellular)
   Genes: MMAR_2302 or MMAR_2303 or MMAR_4797 or MMAR_4798

33. 3-Hydroxypropionyl-CoA hydro-lyase, EC 4.2.1.116, 4.2.1.17
   H2O + acryloyl-CoA(4-) ⇌ 3-hydroxypropanoyl-CoA(4-)  (intracellular)
   Genes: MMAR_0465 or MMAR_0778 or MMAR_0962 or MMAR_1002 or MMAR_1004 or MMAR_1662 or MMAR_1903 or MMAR_2037 or MMAR_2278 or MMAR_2863 or MMAR_4309 or MMAR_4395 or MMAR_4396 or MMAR_4536 or MMAR_4625 or MMAR_4676 or MMAR_5002 or MMAR_5039 or MMAR_5329

34. mesaconyl-CoA C1,C4-CoA-mutase, EC 2.8.3.-
   mesaconyl-C4-CoA ⇌ mesaconyl-C1-CoA  (intracellular)
   Genes: MMAR_4031

Genes: MMAR_3488, MMAR_5155, MetaCyc_GJOB_3509_MONOMER, MetaCyc_GJOB_5200_MONOMER, MMAR_3802, MMAR_3803, MMAR_0785, MMAR_1224, MMAR_3260, MMAR_4894, MMAR_4549, MMAR_4550, MMAR_4368, MetaCyc_GJOB_4401_MONOMER, MMAR_2282, MetaCyc_GJOB_2297_MONOMER, MMAR_4198, MMAR_1749, MetaCyc_GJOB_1759_MONOMER, MMAR_4676, MMAR_0793, MMAR_1322, MMAR_0465, MMAR_0778, MMAR_0962, MMAR_1002, MMAR_1004, MMAR_1662, MMAR_1903, MMAR_2037, MMAR_2278, MMAR_2863, MMAR_4309, MMAR_4395, MMAR_4396, MMAR_4536, MMAR_4625, MMAR_5002, MMAR_5039, MMAR_5329, MetaCyc_GJOB_463_MONOMER, MetaCyc_GJOB_469_MONOMER, MetaCyc_GJOB_646_MONOMER, MetaCyc_GJOB_779_MONOMER, MetaCyc_GJOB_963_MONOMER, MetaCyc_GJOB_1006_MONOMER, MetaCyc_GJOB_1008_MONOMER, MetaCyc_GJOB_1670_MONOMER, MetaCyc_GJOB_1913_MONOMER, MetaCyc_GJOB_2048_MONOMER, MetaCyc_GJOB_2293_MONOMER, MetaCyc_GJOB_2881_MONOMER, MetaCyc_GJOB_2992_MONOMER, MetaCyc_GJOB_4041_MONOMER, MetaCyc_GJOB_4048_MONOMER, MetaCyc_GJOB_4049_MONOMER, MetaCyc_GJOB_4050_MONOMER, MetaCyc_GJOB_4341_MONOMER, MetaCyc_GJOB_4349_MONOMER, MetaCyc_GJOB_4429_MONOMER, MetaCyc_GJOB_4572_MONOMER, MetaCyc_GJOB_4660_MONOMER, MetaCyc_GJOB_4794_MONOMER, MetaCyc_GJOB_4826_MONOMER, MetaCyc_GJOB_4994_MONOMER, MetaCyc_GJOB_5014_MONOMER, MetaCyc_GJOB_5044_MONOMER, MetaCyc_GJOB_5081_MONOMER, MetaCyc_GJOB_5290_MONOMER, MetaCyc_GJOB_5378_MONOMER, MMAR_0504, MMAR_2746, MMAR_4032, MMAR_4075, MMAR_4393, MMAR_4547, MMAR_4613, MMAR_4677, MMAR_4788, MMAR_5008, MMAR_5033, MMAR_5045, MMAR_2302, MMAR_2303, MMAR_4797, MMAR_4798, MMAR_1256, MMAR_4534, MMAR_0710, MetaCyc_GJOB_710_MONOMER, MMAR_0711, MetaCyc_GJOB_711_MONOMER, MMAR_0158, MMAR_1186, MMAR_2247, MMAR_0451, MMAR_4331, MetaCyc_GJOB_4364_MONOMER, MMAR_3410, MMAR_2420, MetaCyc_GJOB_3431_MONOMER, MMAR_4626, MMAR_1251, MMAR_3848, MMAR_1079, MMAR_0510, MMAR_0511, MMAR_1200, MMAR_1201, MMAR_1202, MMAR_1203, MMAR_1176, MetaCyc_GJOB_1182_MONOMER, MMAR_0621, MMAR_0622, MMAR_0655, MMAR_0656, MMAR_0657, MMAR_0686, MMAR_4542, MMAR_4543, MMAR_3322, MMAR_3334, MMAR_3489, MMAR_3490, MMAR_3491, MMAR_3842, MMAR_3843, MMAR_3844, MMAR_4046, MMAR_4784, MMAR_3408, MetaCyc_GJOB_3429_MONOMER, MetaCyc_GJOB_3826_MONOMER, MMAR_1381, MMAR_4640, MMAR_4643, MMAR_1583, MMAR_3845, MMAR_4158, MMAR_4031, MMAR_5194, MMAR_5195, MMAR_5196, MetaCyc_GJOB_3662_MONOMER, MetaCyc_GJOB_4862_MONOMER

Subsystem: Carbon fixation pathways in prokaryotes